Biotin metabolism in Anaerofilum sp. An201
Subsystem of 1965588.0 (lanl/friendlyNets), a genome-scale metabolic model of Anaerofilum sp. An201. It holds 6 reactions and 2 genes.
The model file names no subsystems; reactions are grouped by the subsystem or pathway that their identifiers have in BiGG, VMH, KEGG or MetaCyc, so a group may be only a fragment of its pathway.

1. Biotin:CoA ligase (AMP-forming), EC 6.2.1.11, 6.3.4.10, 6.3.4.11
   BIOT + ATP => PPi + Biotinyl-5-AMP  (cytosol)
   Genes: WP_087293861.1 or WP_087295416.1

2. Biotinyl-5'-AMP:apo-[carboxylase] ligase (AMP-forming), EC 6.3.4.10, 6.3.4.11, 6.3.4.15
   Biotinyl-5-AMP + Apo-[carboxylase] <=> AMP + H+ + Holo-[carboxylase]  (cytosol)
   Genes: WP_087293861.1 or WP_087295416.1

3. pimelyl-[acyl-carrier protein] methyl ester hydrolase, EC 3.1.1.85
   O-[S-(6-methoxycarbonylhexanoyl)pantetheine-4'-phosphoryl]-L-serine(1-) residue + H2O => 7-Hydroxy-7-oxoheptanoyl-[acyl-carrier protein] + Methanol  (cytosol)

4. RXN-11484, EC 2.3.1.47
   L-Alanine + H+ + 7-Hydroxy-7-oxoheptanoyl-[acyl-carrier protein] => CO2 + 8-Amino-7-oxononanoate + ACP  (cytosol)

5. S-Adenosyl-L-methionine:8-amino-7-oxononanoate aminotransferase, EC 2.6.1.62
   8-Amino-7-oxononanoate + S-Adenosyl-L-methionine => 7-8-Diaminononanoate + S-Adenosyl-4-methylthio-2-oxobutanoate  (cytosol)

6. 7,8-Diaminononanoate:carbon-dioxide cyclo-ligase, EC 6.3.3.3
   ATP + CO2 + 7-8-Diaminononanoate => ADP + Phosphate + 3 H+ + Dethiobiotin  (cytosol)